EMBL GEMs Turicibacter sanguinis PC909: Inorganic Ion Transport and Metabolism
Organism: Turicibacter sanguinis PC909
29 reactions and 15 genes.
The model file names no subsystems; reactions are grouped by the subsystem or pathway that their identifiers have in BiGG, VMH, KEGG or MetaCyc, so a group may be only a fragment of its pathway.

reaction | equation | compartment | EC | gene rule | PMID
Calcium (Ca+2) transport out via proton antiport (periplasm) | Calcium [cytosol] + H+ [periplasm] → H+ [cytosol] + Calcium [periplasm] | several | - | WP_006783902.1 | -
Calcium / sodium antiporter (1:1) | Calcium [cytosol] + Sodium [periplasm] ⇌ Sodium [cytosol] + Calcium [periplasm] | several | - | HLK68_RS03840 or WP_006785198.1 | -
Chloride transport out via proton antiport (2:1) (periplasm) | H+ [cytosol] + 2 Chloride [periplasm] → 2 Chloride [cytosol] + H+ [periplasm] | several | - | WP_006783453.1 | -
Cuprous Oxidase (Cu+1) | 4 Cu+ + 4 H+ + O2 → 4 Cu2+ + 2 H2O | periplasm | 1.16.3 | WP_006785602.1 | -
Enterochelin transport (secretion periplasm) | Enterochelin [periplasm] + H+ [periplasm] → H+ [cytosol] + Enterochelin [extracellular space] | several | - | - | -
Ferrioxamine Fe III reduction and offloading | Reduced riboflavin + 2 Ferrioxamine-E-fe → 2 Fe2+ + 2 H+ + Riboflavin + 2 Ferrioxamine-E | cytosol | - | - | -
Iron (Fe+2) transport out via proton antiport (periplasm) | Fe2+ [cytosol] + H+ [periplasm] → H+ [cytosol] + Fe2+ [periplasm] | several | - | HLK68_RS10945 | -
Ferroxidase | 4 Fe2+ + 4 H+ + O2 → 4 Fe3+ + 2 H2O | periplasm | 1.16.3.1 | WP_006785602.1 | -
Magnesium (Mg+2) ABC transporter (ubtake, periplasm) | ATP [cytosol] + H2O [cytosol] + Magnesium [periplasm] → ADP [cytosol] + H+ [cytosol] + Magnesium [cytosol] + Phosphate [cytosol] | several | 3.6.3.2 | WP_006784168.1 or WP_006784563.1 or WP_006785869.1 | -
Sodium transport out via proton antiport (cytoplasm to periplasm) | Sodium [cytosol] + H+ [periplasm] → H+ [cytosol] + Sodium [periplasm] | several | - | HLK68_RS04975 | -
Ammonia reversible transport (periplasm) | Ammonium [periplasm] ⇌ Ammonium [cytosol] | several | - | none (spontaneous) | -
O2 transport via diffusion (periplasm) | O2 [periplasm] ⇌ O2 [cytosol] | several | - | none (spontaneous) | -
Salmochelin s2 Fe III import | H+ [periplasm] + Salmochelin-S2-Fe-III [extracellular space] → H+ [cytosol] + Salmochelin-S2-Fe-III [periplasm] | several | - | - | -
Salmochelin s2 Fe III transport via ABC system periplasm | ATP [cytosol] + H2O [cytosol] + Salmochelin-S2-Fe-III [periplasm] → ADP [cytosol] + H+ [cytosol] + Phosphate [cytosol] + Salmochelin-S2-Fe-III [cytosol] | several | - | - | -
Salmochelin s2 Fe III reduction and offloading | Reduced riboflavin + 2 Salmochelin-S2-Fe-III → 2 Fe2+ + 2 H+ + Riboflavin + 2 Salmochelin-S2 | cytosol | - | - | -
Salmochelin s2 hydrolase | H2O + Salmochelin-S2 → Salmochelin-S1 + Salmochelin-SX | cytosol | - | - | -
Salmochelin s1 hydrolase | H2O + Salmochelin-S1 → 2,3-dihydroxybenzoylserine + Salmochelin-SX | cytosol | - | - | -
Sulfate transport in via proton symport (periplasm to cytoplasm) | H+ [periplasm] + Sulfate [periplasm] → H+ [cytosol] + Sulfate [cytosol] | several | - | HLK68_RS04490 | -
Cadmium (Cd+2) transport out via proton antiport (periplasm) | Cadmium [cytosol] + H+ [periplasm] → H+ [cytosol] + Cadmium [periplasm] | several | - | HLK68_RS10945 | -
Cadmium (+2) transport in via permease (no H+) | Cadmium [periplasm] → Cadmium [cytosol] | several | - | - | -
Cobalt (Co+2) transport out via proton antiport (periplasm) | Co2+ [cytosol] + H+ [periplasm] → H+ [cytosol] + Co2+ [periplasm] | several | - | HLK68_RS10945 | -
Cobalt transport in via permease (no H+) | Co2+ [periplasm] → Co2+ [cytosol] | several | - | - | -
Manganese (Mn+2) transport out via proton antiport (periplasm) | Mn2+ [cytosol] + H+ [periplasm] → H+ [cytosol] + Mn2+ [periplasm] | several | - | HLK68_RS10945 | -
Manganese Mn2 transport via ABC system periplasm | ATP [cytosol] + H2O [cytosol] + Mn2+ [periplasm] → ADP [cytosol] + H+ [cytosol] + Mn2+ [cytosol] + Phosphate [cytosol] | several | 3.6.3.35 | WP_006784244.1 and HLK68_RS02225 and WP_006784246.1 | -
Nickle (Ni+2) transport out via proton antiport (periplasm) | Nickel [cytosol] + H+ [periplasm] → H+ [cytosol] + Nickel [periplasm] | several | - | HLK68_RS10945 | -
Nickel (+2) transport in via permease (no H+) | Nickel [periplasm] → Nickel [cytosol] | several | - | - | -
Zinc (Zn+2) ABC transporter, efflux (periplasm) | ATP [cytosol] + H2O [cytosol] + Zinc [cytosol] → ADP [cytosol] + H+ [cytosol] + Phosphate [cytosol] + Zinc [periplasm] | several | 3.6.3.5 | WP_006784813.1 | -
Zinc (Zn+2) transport via ABC system (periplasm) | ATP [cytosol] + H2O [cytosol] + Zinc [periplasm] → ADP [cytosol] + H+ [cytosol] + Phosphate [cytosol] + Zinc [cytosol] | several | 3.6.3.5 | WP_006784244.1 and HLK68_RS02225 and WP_006784246.1 | -
Zinc (Zn+2) transport out via proton antiport (periplasm) | Zinc [cytosol] + H+ [periplasm] → H+ [cytosol] + Zinc [periplasm] | several | - | HLK68_RS10945 | -